Ruminococcus torques ATCC 27756 (Venkateshwaran-32/microbiome_butyrate_production_research-): genome-scale metabolic model of [Ruminococcus] torques ATCC 27756
File Ruminococcus_torques_ATCC_27756_AGORA1.03.xml in the GitHub repository Venkateshwaran-32/microbiome_butyrate_production_research-.
Ruminococcus_torques_ATCC_27756
This is a metabolism reconstruction of Ruminococcus torques ATCC 27756
Authors: Stefania Magnusdottir, Almut Heinken, Laura Kutt, Dmitry A. Ravcheev, Eugen Bauer, Alberto Noronha, Kacy Greenhalgh, Christian Jaeger, Joanna Baginska, Paul Wilmes, Ronan M.T. Fleming, and Ines Thiele.
PubSEED ID: Ruminococcus torques ATCC 27756 (411460.6) Draft reconstruction ID: Seed411460_6_30032 Draft platform: Kbase Draft created: 6/29/2012
PubSEED ID: Ruminococcus torques ATCC 27756 (411460.6)
Draft reconstruction ID: Seed411460_6_30032
This work is licensed under a Creative Commons Attribution-NonCommercial-NoDerivatives 4.0 International License.
When using this model in your research works, please cite: Magnusdottir et al., Generation of genome-scale metabolic reconstructions for 773 members of the human gut microbiota, Nat Biotechnol, 2016.

The model has 2274 reactions, 1298 metabolites and 585 genes. Metabolites by compartment: cytoplasm 786, extracellular 512.

Subsystems (reactions, genes):
- Mucin O-glycan degradation: 878, 18
- Exchange/demand reaction: 520, 115
- Glycerophospholipid metabolism: 135, 12
- Transport, extracellular: 117, 70
- Fatty acid synthesis: 80, 6
- Nucleotide interconversion: 51, 25
- Glycolysis/gluconeogenesis: 32, 34
- Vitamin B12 metabolism: 29, 16
- Cell wall biosynthesis: 23, 16
- Valine, leucine, and isoleucine metabolism: 22, 12
- Folate metabolism: 22, 15
- Pyruvate metabolism: 18, 20
- Peptide metabolism: 18, 2
- Aminosugar metabolism: 15, 15
- Starch and sucrose metabolism: 15, 6
- Pyrimidine synthesis: 15, 20
- O-Glycan degradation: 15, 15
- Glycine, serine, alanine, and threonine metabolism: 14, 12
- NAD metabolism: 13, 8
- Terpenoid backbone biosynthesis: 13, 10
- Pentose phosphate pathway: 13, 16
- Purine catabolism: 11, 5
- Arginine and proline metabolism: 11, 12
- Purine synthesis: 11, 11
- Methionine and cysteine metabolism: 11, 12
- Histidine metabolism: 11, 12
- Phenylalanine metabolism: 11, 12
- CoA synthesis: 10, 8
- Vitamin B2 metabolism: 10, 11
- Vitamin B6 metabolism: 9, 4
- Tryptophan metabolism: 9, 8
- Lysine metabolism: 8, 6
- Alanine and aspartate metabolism: 8, 15
- Pyrimidine catabolism: 8, 6
- Galactose metabolism: 7, 8
- Citric acid cycle: 6, 7
- Reactions with no subsystem: 5, 14
- Urea cycle: 5, 5
- Heme synthesis: 5, 3
- Plant polysaccharide degradation: 5, 3
- Glutamate metabolism: 5, 7
- Propanoate metabolism: 4, 3
- Pentose and glucuronate interconversions: 4, 2
- Unassigned: 4, 4
- Glyoxylate and dicarboxylate metabolism: 4, 5
- Nucleotide salvage pathway: 3, 1
- Cholesterol metabolism: 3, 2
- Fructose and mannose metabolism: 3, 1
- Tyrosine metabolism: 3, 2
- Thiamine metabolism: 3, 5
- Fatty acid oxidation: 2, 3
- Biotin metabolism: 2, 3
- tRNA Charging: 2, 1
- Tropane, piperidine and pyridine alkaloid biosynthesis: 1, 0
- Glutathione metabolism: 1, 2
- beta-Alanine metabolism: 1, 1
- Nitrogen metabolism: 1, 0
- Tetrahydrobiopterin metabolism: 1, 1
- Miscellaneous: 1, 0
- Squalene and cholesterol synthesis: 1, 1
- Ubiquinone and other terpenoid-quinone biosynthesis: 1, 1
- Oxidative phosphorylation: 1, 2
- Others: 1, 0
- Selenoamino acid metabolism: 1, 1
- ROS detoxification: 1, 1
- Sulfur metabolism: 1, 2

Biomass reaction biomass525: 0.0078094 acyl carrier protein + 0.092476 Peptidoglycan polymer (n subunits) + 0.50006 L-alanine + 0.0078094 S-Adenosyl-L-methionine + 0.28827 L-argininium(1+) + 0.23468 L-asparagine + 0.23468 L-aspartate(1-) + 40.1701 ATP + 0.0078094 calcium(2+) + 0.0078094 Chloride + 0.0078094 Coenzyme A + 0.0078094 Co2+ + 0.12988 CTP + 0.0078094 Cu2+ + 0.08898 L-cysteine + 0.011747 dATP + 0.011747 dCTP + 0.011747 dGTP + DNA replication + 0.011747 dTTP + 0.0078094 Flavin adenine dinucleotide oxidized + 0.0078094 Fe2+ + 0.0078094 Fe3+ + 0.25601 L-glutamine + 0.25601 L-glutamate(1-) + 0.5958 Glycine + 0.2091 GTP + 34.7965 Water + 0.092623 L-histidine + 0.28255 L-isoleucine + 0.0078094 potassium + 0.43866 L-leucine + 0.33355 L-lysinium(1+) + 0.14934 L-methionine + 0.0078094 magnesium + 0.0078094 Mn2+ + 0.0078094 Nicotinamide adenine dinucleotide + 0.0078094 Nicotinamide adenine dinucleotide phosphate + 0.18056 L-phenylalanine + 0.21543 L-proline + Protein biosynthesis + 0.0078094 Pyridoxal 5-phosphate + 0.0078094 Riboflavin + RNA transcription + 0.2097 L-serine + 0.0078094 sulfate + 0.24665 L-threonine + 0.055157 L-tryptophan + 0.13425 L-tyrosine + 0.092476 Undecaprenyl diphosphate + 0.14027 UTP + 0.4116 L-valine + 0.0078094 Zinc => 0.092476 Peptidoglycan polymer (n-1 subunits) + 40 ADP + 0.0078094 apoprotein + Produced biomass + 40 proton + 39.9922 hydrogenphosphate + 0.6024 Diphosphate